One subsystem of Magnetospirillum magneticum AMB-1 (ModelSEED/ProjectNotebooks), a genome-scale metabolic model of Paramagnetospirillum magneticum: 11 reactions and 28 genes.
The model file names no subsystems; reactions are grouped by the subsystem or pathway that their identifiers have in BiGG, VMH, KEGG or MetaCyc, so a group may be only a fragment of its pathway.

- D-Glucosamine1-phosphate <=> D-Glucosamine phosphate in the cytosol. D-Glucosamine 1-phosphate 1,6-phosphomutase (EC 5.4.2.10), encoded by peg_540 or peg_2871.
- H2O + D-Glucosamine phosphate => D-fructose-6-phosphate + NH3 in the cytosol. D-Glucosamine-6-phosphate ketol-isomerase(deaminating) (EC 3.5.99.6), encoded by peg_2422.
- Acetyl-CoA + D-Glucosamine1-phosphate => N-Acetyl-D-glucosamine1-phosphate + H+ + CoA in the cytosol. Acetyl-CoA:D-glucosamine-1-phosphate N-acetyltransferase (EC 2.3.1.157), encoded by peg_1138.
- UTP + N-Acetyl-D-glucosamine1-phosphate <=> UDP-N-acetylglucosamine + PPi in the cytosol. UTP:N-acetyl-alpha-D-glucosamine-1-phosphate uridylyltransferase (EC 2.7.7.23), encoded by peg_1138.
- H2O + UDP-N-acetylglucosamine <=> UDP + N-Acetyl-D-mannosamine in the cytosol. UDP-N-acetyl-D-glucosamine 2-epimerase (EC 3.2.1.183, 5.1.3.14), encoded by peg_100.
- H2O + Phosphoenolpyruvate + N-Acetyl-D-mannosamine => Phosphate + H+ + Neu5Ac in the cytosol. N-Acetylneuraminate pyruvate-lyase (pyruvate-phosphorylating) (EC 2.5.1.56, 4.1.3.19), encoded by peg_670 or peg_90.
- CTP + Neu5Ac => CMP-N-acetylneuraminate + PPi in the cytosol. CTP:N-acylneuraminate cytidylyltransferase (EC 2.7.7.43), encoded by peg_671 or peg_89 or peg_672 or peg_86.
- UDP-N-acetylglucosamine <=> UDP-N-acetyl-D-galactosamine in the cytosol. UDP-N-acetyl-D-glucosamine 4-epimerase (EC 5.1.3.2, 5.1.3.7), encoded by peg_56 or peg_1285 or peg_63 or peg_3386 or peg_76 or peg_1892 or peg_3387 or peg_118 or peg_119 or peg_61 or peg_82 or peg_106 or peg_749 or peg_1215 or peg_39.
- UDP-N-acetylglucosamine <=> UDP-N-acetyl-D-mannosamine in the cytosol. UDP-N-acetyl-D-glucosamine 2-epimerase (EC 5.1.3.14), encoded by peg_100.
- UDP-N-acetylglucosamine + Phosphoenolpyruvate <=> Phosphate + H+ + UDP-N-acetylglucosamine enolpyruvate in the cytosol. Phosphoenolpyruvate:UDP-N-acetyl-D-glucosamine (EC 2.5.1.7), encoded by peg_1740.
- NADPH + H+ + UDP-N-acetylglucosamine enolpyruvate => NADP + UDP-MurNAc in the cytosol. UDP-N-acetylmuramate:NADP+ oxidoreductase (EC 1.1.1.158, 1.3.1.98), encoded by peg_3446.

Subsystem: Amino sugar and nucleotide sugar metabolism